filtered-Reactions.tbl (DriesClose/Validation-PaRMMoSaHN): sucrose biosynthesis II
Organism: an organism or community that the file does not name
15 reactions and 6 genes.

1. ATP:beta-D-glucose 6-phosphotransferase (rxn01169_c0), EC 2.7.1.1, 2.7.1.2
   beta-D-Glucose + ATP => H+ + ADP + beta-D-Glucose 6-phosphate  (cytosol)
   Genes: MAHDIM_11645

2. alpha-D-Glucose 6-phosphate ketol-isomerase (rxn01977_c0), EC 5.3.1.9
   D-glucose-6-phosphate <=> beta-D-Glucose 6-phosphate  (cytosol)
   Genes: MAHDIM_12300

3. beta-D-Glucose 6-phosphate ketol-isomerase (rxn02380_c0), EC 5.3.1.9
   beta-D-Glucose 6-phosphate <=> D-fructose-6-phosphate  (cytosol)
   Genes: MAHDIM_12300

4. D-glucose-6-phosphate aldose-ketose-isomerase (rxn00558_c0), EC 5.3.1.9
   D-glucose-6-phosphate <=> D-fructose-6-phosphate  (cytosol)
   Genes: MAHDIM_12300

5. 1,4-alpha-D-Glucan:orthophosphate alpha-D-glucosyltransferase (rxn06096_c0), EC 2.4.1.1
   Phosphate + Starch => Glucose-1-phosphate + Amylose  (cytosol)
   Genes: MAHDIM_04265

6. UTP:alpha-D-glucose-1-phosphate uridylyltransferase (rxn00213_c0), EC 2.7.7.64, 2.7.7.9
   UTP + Glucose-1-phosphate <=> PPi + UDP-glucose  (cytosol)
   Genes: MAHDIM_07615

7. glycogen phosphorylase (rxn10363_c0), EC 2.4.1.1
   Phosphate + branching glycogen <=> Glucose-1-phosphate + glycogen(n-1)branch  (cytosol)
   Genes: MAHDIM_04265

8. Amylomaltase (maltotriose) (rxn08126_c0), EC 2.4.1.25, 2.4.1.3
   Maltose + Amylotriose <=> D-Glucose + Maltotetraose  (cytosol)
   Genes: MAHDIM_08105 or MAHDIM_09455

9. ATP:D-glucose 6-phosphotransferase (rxn00216_c0), EC 2.7.1.1, 2.7.1.2
   D-Glucose + ATP => H+ + ADP + D-glucose-6-phosphate  (cytosol)
   Genes: MAHDIM_11645

10. Amylomaltase (maltotetraose) (rxn08127_c0), EC 2.4.1.25, 2.4.1.3
   Maltose + Maltotetraose <=> D-Glucose + Maltopentaose  (cytosol)
   Genes: MAHDIM_08105 or MAHDIM_09455

11. Amylomaltase (maltopentaose) (rxn08128_c0), EC 2.4.1.25, 2.4.1.3
   Maltose + Maltopentaose <=> D-Glucose + Maltohexaose  (cytosol)
   Genes: MAHDIM_08105 or MAHDIM_09455

12. Amylomaltase (maltohexaose) (rxn08129_c0), EC 2.4.1.25, 2.4.1.3
   Maltose + Maltohexaose <=> D-Glucose + Maltoheptaose  (cytosol)
   Genes: MAHDIM_08105 or MAHDIM_09455

13. ATP:alpha-D-glucose 6-phosphotransferase (rxn15249_c0), EC 2.7.1.1, 2.7.1.2
   ATP + ALPHA-D-GLUCOSE => H+ + ADP + 6-O-phosphonato-alpha-D-glucopyranose  (cytosol)
   Genes: MAHDIM_11645

14. alpha-D-Glucose 6-phosphate ketol-isomerase (rxn15364_c0), EC 5.3.1.9
   6-O-phosphonato-alpha-D-glucopyranose <=> 6-O-phosphonato-beta-D-fructofuranose  (cytosol)
   Genes: MAHDIM_12300

15. R06185 (rxn15594_c0), EC 2.4.1.1
   Phosphate + Dextrin => Glucose-1-phosphate + Amylose  (cytosol)
   Genes: MAHDIM_04265

Genes: MAHDIM_07615, MAHDIM_11645, MAHDIM_12300, MAHDIM_04265, MAHDIM_08105, MAHDIM_09455